Path2Models BMID000000142382: Zeatin biosynthesis
Organism: Chlamydia trachomatis K/SotonK1
1 reaction and 1 gene.
The model assigns no subsystems; reactions are grouped by the KEGG pathway of their KEGG reaction, so a group may be only a fragment of its pathway. Arrows are two-way because the pipeline did not curate directions.

reaction | equation | compartment | EC | gene rule | PMID
MNXR59223_i: delta2-isopentenyl-diphosphate:tRNA isopentenyltransferase | Dimethylallyl diphosphate + polynucleotide ⇌ diphosphate(3-) + tRNA containing 6-isopentenyladenosine | intracellular | 2.5.1.75, 2.5.1.8 | SOTONK1_00819 | -